One subsystem of SAG_AB141P03_SEED_model (celawson87/reverseEcology), a genome-scale metabolic model of an organism or community that the file does not name: 8 reactions and 8 genes.
The model file names no subsystems; reactions are grouped by the subsystem or pathway that their identifiers have in BiGG, VMH, KEGG or MetaCyc, so a group may be only a fragment of its pathway.

1. Isocitrate:NADP+ oxidoreductase (decarboxylating), EC 1.1.1.42
   NADP + Isocitrate <-> H+ + Oxalosuccinate + NADPH  (cytosol_0)
   Genes: kb|g.236179.CDS.439

2. Oxalosuccinate:NADP+ oxidoreductase (decarboxylating), EC 1.1.1.42
   H+ + Oxalosuccinate -> CO2 + 2-Oxoglutarate  (cytosol_0)
   Genes: kb|g.236179.CDS.439

3. (S)-malate:NAD+ oxidoreductase, EC 1.1.1.37
   L-Malate + NAD <-> H+ + Oxaloacetate + NADH  (cytosol_0)
   Genes: kb|g.236179.CDS.438

4. Citrate oxaloacetate-lyase ((pro-3S)-CH2COO- -> acetyl-CoA), EC 2.3.3.1
   Oxaloacetate + H2O + Acetyl-CoA -> Citrate + H+ + CoA  (cytosol_0)
   Genes: kb|g.236179.CDS.632 or kb|g.236179.CDS.32

5. citrate hydro-lyase, EC 4.2.1.3
   Citrate <-> cis-Aconitate + H2O  (cytosol_0)
   Genes: unknown gene and kb|g.236179.CDS.487

6. isocitrate hydro-lyase, EC 4.2.1.3
   Isocitrate <-> cis-Aconitate + H2O  (cytosol_0)
   Genes: unknown gene and kb|g.236179.CDS.487

7. (S)-Malate hydro-lyase, EC 4.2.1.2
   L-Malate <-> H2O + Fumarate  (cytosol_0)
   Genes: kb|g.236179.CDS.82

8. Succinate:CoA ligase (ADP-forming), EC 6.2.1.4
   Succinate + ATP + CoA <-> Succinyl-CoA + Phosphate + ADP  (cytosol_0)
   Genes: kb|g.236179.CDS.433 and kb|g.236179.CDS.434

Subsystem: Citrate cycle (TCA cycle)